One subsystem of A. niger genome-scale model (opencobra/cobratoolbox), a genome-scale metabolic model of an organism or community that the file does not name: 3 reactions.

1. 2-hydroxyacylsphingosine 1-beta-galactosyltransferase, EC 2.4.1.45
   Cerebrin 2(comp. A) + UDP-galactose → Galactosylceramide(Comp. A) + UDP  (cytoplasm)

2. Artifical reaction
   0.5 Galactosylceramide(Comp. A) + 0.5 Galactosylceramide(Comp. B) → Galactosylceramide  (cytoplasm)

3. 2-hydroxyacylsphingosine 1-beta-galactosyltransferase, EC 2.4.1.45
   Cerebrin 2(comp. B) + UDP-galactose → Galactosylceramide(Comp. B) + UDP  (cytoplasm)

Subsystem: Biosynthesis of Galactocerebroside